# Degradation of flavonoids - Rhodospirillum rubrum F11
KEGG pathway rrf00946
Organism: Rhodospirillum rubrum F11 (Prokaryotes > Bacteria > Alphaproteobacteria > Rhodospirillum)
Projected from a reference pathway through KEGG orthologs, so not all of it need apply to this organism.
Class: Metabolism > Biosynthesis of other secondary metabolites

Flavonoids are polyphenolic compounds with the C6-C3-C6 skeleton structure. Natural flavonoids, including their O-glycoside and C-glycoside forms, are synthesized as plant secondary metabolites and thus ubiquitously found in foods of plant origin. Because of the potential health benefits of dietary flavonoids, there has been much interest in characterizing the involvement of gut microbiome and identifying key metabolites and their interactions. For example, equol metabolized from soy products is known to have estrogenic activity.

Reactions:
  Daidzin => Daidzein. Daidzin + H2O <=> Daidzein + beta-D-Glucose (R13051, EC 3.2.1.21). Catalysed by beta-glucosidase: F11_16900.
  Genistin => Genistein. Genistin + H2O <=> Genistein + beta-D-Glucose (R13052, EC 3.2.1.21). Catalysed by beta-glucosidase: F11_16900.
  Isoquercitrin => Quercetin. Isoquercitrin + H2O <=> Quercetin + beta-D-Glucose (R13065, EC 3.2.1.21). Catalysed by beta-glucosidase: F11_16900.
  Naringenin 7-O-beta-D-glucoside => Naringenin. Naringenin 7-O-beta-D-glucoside + H2O <=> Naringenin + beta-D-Glucose (R13081, EC 3.2.1.21). Catalysed by beta-glucosidase: F11_16900.
